Tetrahydrobiopterin metabolism in Escherichia coli KTE81
Subsystem of AGORA2 Escherichia coli KTE81, a genome-scale metabolic model of Escherichia coli KTE81, version 2.01. It holds 3 reactions and 2 genes.

1. 6, 7-Dihydropteridine Reductase, EC 1.5.1.34
   6,7-dihydrobiopterin + H+ + NADH => NAD+ + 5,6,7,8-tetrahydrobiopterin  (cytosol)
   Genes: A1UY_RS15860

2. GTP Cyclohydrolase I, EC 3.5.4.16
   GTP + H2O => 7,8-dihydroneopterin 3-triphosphate(4-) + Formate + H+  (cytosol)
   Genes: 1182688.3.2811_1.peg

3. NADPH:6, 7-Dihydropteridine Oxidoreductase Ec:1.5.1.34
   6,7-dihydrobiopterin + H+ + NADPH => NADP+ + 5,6,7,8-tetrahydrobiopterin  (cytosol)
   Genes: A1UY_RS15860